AGORA2 Streptococcus pneumoniae GA14798: Fatty acid synthesis
Organism: Streptococcus pneumoniae GA14798
92 reactions and 3 genes.

- 10-methyl-undecanoyl-ACP + H+ + Malonyl-[acyl-carrier protein] -> 12-methyl-3-oxo-tridecanoyl-ACP + acyl carrier protein + CO2 in the cytosol. 10-methyl-undecanoyl-ACPmalonyl-[acyl-carrier-protein] C-acyltransferase (decarboxylating) (EC 2.3.1.41), encoded by SPAR37_RS05325 and SPAR37_RS05350. MetaNetX MNXR47572.
- 12-methyl-3-oxo-tridecanoyl-ACP + H+ + NADPH <-> 12-methyl-3-hydroxy-tridecanoyl-ACP + NADP+ in the cytosol. 12-methyl-3-oxo-tridecanoyl-ACPNADP+ oxidoreductase (EC 1.1.1.100), encoded by SPAR37_RS05345. MetaNetX MNXR27700.
- 12-methyl-tridecanoyl-ACP + H+ + Malonyl-[acyl-carrier protein] -> 14-methyl-3-oxo-pentadecanoyl-ACP + acyl carrier protein + CO2 in the cytosol. 12-methyl-tridecanoyl-ACPmalonyl-[acyl-carrier-protein] C-acyltransferase (decarboxylating) (EC 2.3.1.41), encoded by SPAR37_RS05350 and SPAR37_RS05325. MetaNetX MNXR47573.
- 14-methyl-3-oxo-pentadecanoyl-ACP + H+ + NADPH <-> 14-methyl-3-hydroxy-pentadecanoyl-ACP + NADP+ in the cytosol. 14-methyl-3-oxo-pentadecanoyl-ACPNADP+ oxidoreductase (EC 1.1.1.100), encoded by SPAR37_RS05345. MetaNetX MNXR27704.
- 2-methylpropionyl-ACP,isobutyryl-ACP + H+ + Malonyl-[acyl-carrier protein] -> 4-methyl-3-oxo-pentanoyl-ACP + acyl carrier protein + CO2 in the cytosol. 2-methylpropionyl-ACPmalonyl-[acyl-carrier-protein] C-acyltransferase (decarboxylating) (EC 2.3.1.41), encoded by SPAR37_RS05325 and SPAR37_RS05350. MetaNetX MNXR47568.
- 4-methyl-3-oxo-pentanoyl-ACP + H+ + NADPH <-> 4-methyl-3-hydroxy-pentanoyl-ACP + NADP+ in the cytosol. 4-methyl-3-oxo-pentanoyl-ACPNADP+ oxidoreductase (EC 1.1.1.100), encoded by SPAR37_RS05345. MetaNetX MNXR27684.
- 3-methylbutanoyl-ACP,isovaleryl-ACP + H+ + Malonyl-[acyl-carrier protein] -> 5-methyl-3-oxo-hexanoyl-ACP + acyl carrier protein + CO2 in the cytosol. 3-methylbutanoyl-ACPmalonyl-[acyl-carrier-protein] C-acyltransferase (decarboxylating) (EC 2.3.1.41), encoded by SPAR37_RS05325 and SPAR37_RS05350. MetaNetX MNXR47561.
- 5-methyl-3-oxo-hexanoyl-ACP + H+ + NADPH <-> 5-methyl-3-hydroxy-hexanoyl-ACP + NADP+ in the cytosol. 5-methyl-3-oxo-hexanoyl-ACPNADP+ oxidoreductase (EC 1.1.1.100), encoded by SPAR37_RS05345. MetaNetX MNXR27659.
- 5-methyl-3-hydroxy-hexanoyl-ACP -> 5-methyl-trans-hex-2-enoyl-ACP + H2O in the cytosol. 5-methyl-3-hydroxy-hexanoyl-ACP hydro-lyase (EC 4.2.1.59), no gene assigned. MetaNetX MNXR27660.
- 5-methyl-trans-hex-2-enoyl-ACP + H+ + NADPH -> 5-methyl-hexanoyl-ACP + NADP+ in the cytosol. 5mthex2eACP[c][e]:nad[c]P+ oxidoreductase (A-specific) (EC 1.3.1.10), no gene assigned. MetaNetX MNXR27661.
- 5-methyl-hexanoyl-ACP + H+ + Malonyl-[acyl-carrier protein] -> 7-methyl-3-oxo-octanoyl-ACP + acyl carrier protein + CO2 in the cytosol. 5-methyl-hexanoyl-ACPmalonyl-[acyl-carrier-protein] C-acyltransferase (decarboxylating) (EC 2.3.1.41), encoded by SPAR37_RS05350 and SPAR37_RS05325. MetaNetX MNXR47562.
- 7-methyl-3-oxo-octanoyl-ACP + H+ + NADPH <-> 7-methyl-3-hydroxy-octanoyl-ACP + NADP+ in the cytosol. 7-methyl-3-oxo-octanoyl-ACPNADP+ oxidoreductase (EC 1.1.1.100), encoded by SPAR37_RS05345. MetaNetX MNXR27663.
- 7-methyl-3-hydroxy-octanoyl-ACP -> 7-methyl-trans-oct-2-enoyl-ACP + H2O in the cytosol. 7-methyl-3-hydroxy-octanoyl-ACP hydro-lyase (EC 4.2.1.59), no gene assigned. MetaNetX MNXR27664.
- 7-methyl-trans-oct-2-enoyl-ACP + H+ + NADPH -> 7-methyl-octanoyl-ACP + NADP+ in the cytosol. 7mtoct2eACP[c][e]:nad[c]P+ oxidoreductase (A-specific) (EC 1.3.1.10), no gene assigned. MetaNetX MNXR27665.
- 7-methyl-octanoyl-ACP + H+ + Malonyl-[acyl-carrier protein] -> 9-methyl-3-oxo-decanoyl-ACP + acyl carrier protein + CO2 in the cytosol. 7-methyl-octanoyl-ACPmalonyl-[acyl-carrier-protein] C-acyltransferase (decarboxylating) (EC 2.3.1.41), encoded by SPAR37_RS05325 and SPAR37_RS05350. MetaNetX MNXR47563.
- 9-methyl-3-oxo-decanoyl-ACP + H+ + NADPH <-> 9-methyl-3-hydroxy-decanoyl-ACP + NADP+ in the cytosol. 9-methyl-3-oxo-decanoyl-ACPNADP+ oxidoreductase (EC 1.1.1.100), encoded by SPAR37_RS05345. MetaNetX MNXR27667.
- 9-methyl-3-hydroxy-decanoyl-ACP -> 9-methyl-trans-dec-2-enoyl-ACP + H2O in the cytosol. 9-methyl-3-hydroxy-decanoyl-ACP hydro-lyase (EC 4.2.1.59), no gene assigned. MetaNetX MNXR27668.
- 9-methyl-trans-dec-2-enoyl-ACP + H+ + NADH -> 9-methyl-decanoyl-ACP + NAD+ in the cytosol. 9-methyl-trans-dec-2-enoyl-ACPNAD+ oxidoreductase (A-specific) (EC 1.3.1.9), no gene assigned. MetaNetX MNXR27715.
- 9-methyl-decanoyl-ACP + H+ + Malonyl-[acyl-carrier protein] -> 11-methyl-3-oxo-dodecanoyl-ACP + acyl carrier protein + CO2 in the cytosol. 9-methyl-decanoyl-ACPmalonyl-[acyl-carrier-protein] C-acyltransferase (decarboxylating) (EC 2.3.1.41), encoded by SPAR37_RS05350 and SPAR37_RS05325. MetaNetX MNXR47564.
- 11-methyl-3-oxo-dodecanoyl-ACP + H+ + NADPH <-> 11-methyl-3-hydroxy-dodecanoyl-ACP + NADP+ in the cytosol. 11-methyl-3-oxo-dodecanoyl-ACPNADP+ oxidoreductase (EC 1.1.1.100), encoded by SPAR37_RS05345. MetaNetX MNXR27671.
- 11-methyl-3-hydroxy-dodecanoyl-ACP -> 11-methyl-trans-dodec-2-enoyl-ACP + H2O in the cytosol. 11-methyl-3-hydroxy-dodecanoyl-ACP hydro-lyase (EC 4.2.1.59), no gene assigned. MetaNetX MNXR27672.
- 11-methyl-trans-dodec-2-enoyl-ACP + H+ + NADH -> 11-methyl-dodecanoyl-ACP + NAD+ in the cytosol. 11-methyl-trans-dodec-2-enoyl-ACPNAD+ oxidoreductase (A-specific) (EC 1.3.1.9), no gene assigned. MetaNetX MNXR27716.
- 11-methyl-dodecanoyl-ACP + H+ + Malonyl-[acyl-carrier protein] -> 13-methyl-3-oxo-tetra-decanoyl-ACP + acyl carrier protein + CO2 in the cytosol. 11-methyl-dodecanoyl-ACPmalonyl-[acyl-carrier-protein] C-acyltransferase (decarboxylating) (EC 2.3.1.41), encoded by SPAR37_RS05325 and SPAR37_RS05350. MetaNetX MNXR47565.
- 13-methyl-3-oxo-tetra-decanoyl-ACP + H+ + NADPH <-> 13-methyl-3-hydroxy-tetra-decanoyl-ACP + NADP+ in the cytosol. 13-methyl-3-oxo-tetra-decanoyl-ACPNADP+ oxidoreductase (EC 1.1.1.100), encoded by SPAR37_RS05345. MetaNetX MNXR27675.
- 13-methyl-3-hydroxy-tetra-decanoyl-ACP -> 13-methyl-trans-tetra-dec-2-enoyl-ACP + H2O in the cytosol. 13-methyl-3-hydroxy-tetra-decanoyl-ACP hydro-lyase (EC 4.2.1.59), no gene assigned. MetaNetX MNXR27676.
- 13-methyl-trans-tetra-dec-2-enoyl-ACP + H+ + NADH -> 13-methyl-tetra-decanoyl-ACP + NAD+ in the cytosol. 13-methyl-trans-tetra-dec-2-enoyl-ACPNAD+ oxidoreductase (A-specific) (EC 1.3.1.9), no gene assigned. MetaNetX MNXR27717.
- 13-methyl-tetra-decanoyl-ACP + H+ + Malonyl-[acyl-carrier protein] -> 15-methyl-3-oxo-hexa-decanoyl-ACP + acyl carrier protein + CO2 in the cytosol. 13-methyl-tetra-decanoyl-ACPmalonyl-[acyl-carrier-protein] C-acyltransferase (decarboxylating) (EC 2.3.1.41), encoded by SPAR37_RS05325 and SPAR37_RS05350. MetaNetX MNXR47566.
- 15-methyl-3-oxo-hexa-decanoyl-ACP + H+ + NADPH <-> 15-methyl-3-hydroxy-hexa-decanoyl-ACP + NADP+ in the cytosol. 15-methyl-3-oxo-hexa-decanoyl-ACPNADP+ oxidoreductase (EC 1.1.1.100), encoded by SPAR37_RS05345. MetaNetX MNXR27679.
- 15-methyl-3-hydroxy-hexa-decanoyl-ACP -> 15-methyl-trans-hexa-dec-2-enoyl-ACP + H2O in the cytosol. 15-methyl-3-hydroxy-hexa-decanoyl-ACP hydro-lyase (EC 4.2.1.59), no gene assigned. MetaNetX MNXR27680.
- 15-methyl-trans-hexa-dec-2-enoyl-ACP + H+ + NADPH -> 15-methyl-hexa-decanoyl-ACP + NADP+ in the cytosol. 15mtpalm2eACP[c][e]:nad[c]P+ oxidoreductase (A-specific) (EC 1.3.1.10), no gene assigned. MetaNetX MNXR27681.
- 2-methylbutanoyl-ACP,2-methylbutyryl-ACP + H+ + Malonyl-[acyl-carrier protein] -> 4-methyl-3-oxo-hexanoyl-ACP + acyl carrier protein + CO2 in the cytosol. 4-methyl-3-oxo-hexanoyl-ACPmalonyl-[acyl-carrier-protein] C-acyltransferase (decarboxylating) (EC 2.3.1.41), encoded by SPAR37_RS05350 and SPAR37_RS05325. MetaNetX MNXR47554.
- 4-methyl-3-oxo-hexanoyl-ACP + H+ + NADPH <-> 4-methyl-3-hydroxy-hexanoyl-ACP + NADP+ in the cytosol. 4-methyl-3-oxo-hexanoyl-ACPNADP+ oxidoreductase (EC 1.1.1.100), encoded by SPAR37_RS05345. MetaNetX MNXR27634.
- 4-methyl-3-hydroxy-hexanoyl-ACP -> 4-methyl-trans-hex-2-enoyl-ACP + H2O in the cytosol. 4-methyl-3-hydroxy-hexanoyl-ACP hydro-lyase (EC 4.2.1.59), no gene assigned. MetaNetX MNXR27635.
- 4-methyl-trans-hex-2-enoyl-ACP + H+ + NADPH -> 4-methyl-hexanoyl-ACP + NADP+ in the cytosol. 4mthex2eACP[c][e]:nad[c]P+ oxidoreductase (A-specific) (EC 1.3.1.10), no gene assigned. MetaNetX MNXR27636.
- 4-methyl-hexanoyl-ACP + H+ + Malonyl-[acyl-carrier protein] -> 6-methyl-3-oxo-octanoyl-ACP + acyl carrier protein + CO2 in the cytosol. 4-methyl-hexanoyl-ACPmalonyl-[acyl-carrier-protein] C-acyltransferase (decarboxylating) (EC 2.3.1.41), encoded by SPAR37_RS05325 and SPAR37_RS05350. MetaNetX MNXR47555.
- 6-methyl-3-oxo-octanoyl-ACP + H+ + NADPH <-> 6-methyl-3-hydroxy-octanoyl-ACP + NADP+ in the cytosol. 6-methyl-3-oxo-octanoyl-ACPNADP+ oxidoreductase (EC 1.1.1.100), encoded by SPAR37_RS05345. MetaNetX MNXR27638.
- 6-methyl-3-hydroxy-octanoyl-ACP -> 6-methyl-trans-oct-2-enoyl-ACP + H2O in the cytosol. 6-methyl-3-hydroxy-octanoyl-ACP hydro-lyase (EC 4.2.1.59), no gene assigned. MetaNetX MNXR27639.
- 6-methyl-trans-oct-2-enoyl-ACP + H+ + NADH -> 6-methyl-octanoyl-ACP + NAD+ in the cytosol. 6-methyl-trans-oct-2-enoyl-ACPNAD+ oxidoreductase (A-specific) (EC 1.3.1.9), no gene assigned. MetaNetX MNXR27708.
- 6-methyl-octanoyl-ACP + H+ + Malonyl-[acyl-carrier protein] -> 8-methyl-3-oxo-decanoyl-ACP + acyl carrier protein + CO2 in the cytosol. 6-methyl-octanoyl-ACPmalonyl-[acyl-carrier-protein] C-acyltransferase (decarboxylating) (EC 2.3.1.41), encoded by SPAR37_RS05350 and SPAR37_RS05325. MetaNetX MNXR47556.
- 8-methyl-3-oxo-decanoyl-ACP + H+ + NADPH <-> 8-methyl-3-hydroxy-decanoyl-ACP + NADP+ in the cytosol. 8-methyl-3-oxo-decanoyl-ACPNADP+ oxidoreductase (EC 1.1.1.100), encoded by SPAR37_RS05345. MetaNetX MNXR27642.
- 8-methyl-3-hydroxy-decanoyl-ACP -> 8-methyl-trans-dec-2-enoyl-ACP + H2O in the cytosol. 8-methyl-3-hydroxy-decanoyl-ACP hydro-lyase (EC 4.2.1.59), no gene assigned. MetaNetX MNXR27643.
- 8-methyl-trans-dec-2-enoyl-ACP + H+ + NADH -> 8-methyl-decanoyl-ACP + NAD+ in the cytosol. 8-methyl-trans-dec-2-enoyl-ACPNAD+ oxidoreductase (A-specific) (EC 1.3.1.9), no gene assigned. MetaNetX MNXR27709.
- 8-methyl-decanoyl-ACP + H+ + Malonyl-[acyl-carrier protein] -> 10-methyl-3-oxo-dodecanoyl-ACP + acyl carrier protein + CO2 in the cytosol. 8-methyl-decanoyl-ACPmalonyl-[acyl-carrier-protein] C-acyltransferase (decarboxylating) (EC 2.3.1.41), encoded by SPAR37_RS05325 and SPAR37_RS05350. MetaNetX MNXR47557.
- 10-methyl-3-oxo-dodecanoyl-ACP + H+ + NADPH <-> 10-methyl-3-hydroxy-dodecanoyl-ACP + NADP+ in the cytosol. 10-methyl-3-oxo-dodecanoyl-ACPNADP+ oxidoreductase (EC 1.1.1.100), encoded by SPAR37_RS05345. MetaNetX MNXR27646.
- 10-methyl-3-hydroxy-dodecanoyl-ACP -> 10-methyl-trans-dodec-2-enoyl-ACP + H2O in the cytosol. 10-methyl-3-hydroxy-dodecanoyl-ACP hydro-lyase (EC 4.2.1.59), no gene assigned. MetaNetX MNXR27647.
- 10-methyl-trans-dodec-2-enoyl-ACP + H+ + NADPH -> 10-methyl-dodecanoyl-ACP + NADP+ in the cytosol. 10mtddec2eACP[c][e]:nad[c]P+ oxidoreductase (A-specific) (EC 1.3.1.10), no gene assigned. MetaNetX MNXR27648.
- 10-methyl-dodecanoyl-ACP + H+ + Malonyl-[acyl-carrier protein] -> 12-methyl-3-oxo-tetra-decanoyl-ACP + acyl carrier protein + CO2 in the cytosol. 10-methyl-dodecanoyl-ACPmalonyl-[acyl-carrier-protein] C-acyltransferase (decarboxylating) (EC 2.3.1.41), encoded by SPAR37_RS05350 and SPAR37_RS05325. MetaNetX MNXR47558.
- 12-methyl-3-oxo-tetra-decanoyl-ACP + H+ + NADPH <-> 12-methyl-3-hydroxy-tetra-decanoyl-ACP + NADP+ in the cytosol. 12-methyl-3-oxo-tetra-decanoyl-ACPNADP+ oxidoreductase (EC 1.1.1.100), encoded by SPAR37_RS05345. MetaNetX MNXR27650.
- 12-methyl-3-hydroxy-tetra-decanoyl-ACP -> 12-methyl-trans-tetra-dec-2-enoyl-ACP + H2O in the cytosol. 12-methyl-3-hydroxy-tetra-decanoyl-ACP hydro-lyase (EC 4.2.1.59), no gene assigned. MetaNetX MNXR27651.
- 12-methyl-trans-tetra-dec-2-enoyl-ACP + H+ + NADH -> 12-methyl-tetra-decanoyl-ACP + NAD+ in the cytosol. 12-methyl-trans-tetra-dec-2-enoyl-ACPNAD+ oxidoreductase (A-specific) (EC 1.3.1.9), no gene assigned. MetaNetX MNXR27711.
- 12-methyl-tetra-decanoyl-ACP + H+ + Malonyl-[acyl-carrier protein] -> 14-methyl-3-oxo-hexa-decanoyl-ACP + acyl carrier protein + CO2 in the cytosol. 12-methyl-tetra-decanoyl-ACPmalonyl-[acyl-carrier-protein] C-acyltransferase (decarboxylating) (EC 2.3.1.41), encoded by SPAR37_RS05325 and SPAR37_RS05350. MetaNetX MNXR47559.
- 14-methyl-3-oxo-hexa-decanoyl-ACP + H+ + NADPH <-> 14-methyl-3-hydroxy-hexa-decanoyl-ACP + NADP+ in the cytosol. 14-methyl-3-oxo-hexa-decanoyl-ACPNADP+ oxidoreductase (EC 1.1.1.100), encoded by SPAR37_RS05345. MetaNetX MNXR27654.
- 14-methyl-3-hydroxy-hexa-decanoyl-ACP -> 14-methyl-trans-hexa-dec-2-enoyl-ACP + H2O in the cytosol. 14-methyl-3-hydroxy-hexa-decanoyl-ACP hydro-lyase (EC 4.2.1.59), no gene assigned. MetaNetX MNXR27655.
- 14-methyl-trans-hexa-dec-2-enoyl-ACP + H+ + NADPH -> 14-methyl-hexa-decanoyl-ACP + NADP+ in the cytosol. 14mtpalm2eACP[c][e]:nad[c]P+ oxidoreductase (A-specific) (EC 1.3.1.10), no gene assigned. MetaNetX MNXR27656.
- 4-methyl-pentanoyl-ACP + H+ + Malonyl-[acyl-carrier protein] -> 6-methyl-3-oxo-heptanoyl-ACP + acyl carrier protein + CO2 in the cytosol. 4-methyl-pentanoyl-ACPmalonyl-[acyl-carrier-protein] C-acyltransferase (decarboxylating) (EC 2.3.1.41), encoded by SPAR37_RS05325 and SPAR37_RS05350. MetaNetX MNXR47569.
- 6-methyl-3-oxo-heptanoyl-ACP + H+ + NADPH <-> 6-methyl-3-hydroxy-heptanoyl-ACP + NADP+ in the cytosol. 6-methyl-3-oxo-heptanoyl-ACPNADP+ oxidoreductase (EC 1.1.1.100), encoded by SPAR37_RS05345. MetaNetX MNXR27688.
- 6-methyl-heptanoyl-ACP + H+ + Malonyl-[acyl-carrier protein] -> 8-methyl-3-oxo-nonanoyl-ACP + acyl carrier protein + CO2 in the cytosol. 6-methyl-heptanoyl-ACPmalonyl-[acyl-carrier-protein] C-acyltransferase (decarboxylating) (EC 2.3.1.41), encoded by SPAR37_RS05350 and SPAR37_RS05325. MetaNetX MNXR47570.
- 8-methyl-3-oxo-nonanoyl-ACP + H+ + NADPH <-> 8-methyl-3-hydroxy-nonanoyl-ACP + NADP+ in the cytosol. 8-methyl-3-oxo-nonanoyl-ACPNADP+ oxidoreductase (EC 1.1.1.100), encoded by SPAR37_RS05345. MetaNetX MNXR27692.
- 8-methyl-nonanoyl-ACP + H+ + Malonyl-[acyl-carrier protein] -> 10-methyl-3-oxo-undecanoyl-ACP + acyl carrier protein + CO2 in the cytosol. 8-methyl-nonanoyl-ACPmalonyl-[acyl-carrier-protein] C-acyltransferase (decarboxylating) (EC 2.3.1.41), encoded by SPAR37_RS05350 and SPAR37_RS05325. MetaNetX MNXR47571.
- 10-methyl-3-oxo-undecanoyl-ACP + H+ + NADPH <-> 10-methyl-3-hydroxy-undecanoyl-ACP + NADP+ in the cytosol. 10-methyl-3-oxo-undecanoyl-ACPNADP+ oxidoreductase (EC 1.1.1.100), encoded by SPAR37_RS05345. MetaNetX MNXR27696.
- Acetyl-ACP + H+ + Malonyl-[acyl-carrier protein] -> acyl carrier protein + Acetoacetyl-ACP + CO2 in the cytosol. beta-ketoacyl-ACP synthase (EC 2.3.1.41), encoded by SPAR37_RS05350 and SPAR37_RS05325. MetaNetX MNXR83172.
- Acetoacetyl-ACP + H+ + NADPH <-> (3R)-3-Hydroxyacyl-[acyl-carrier protein] + NADP+ in the cytosol. 3-oxoacyl-[acyl-carrier-protein] reductase (n-C4:0) (EC 1.1.1.100), encoded by SPAR37_RS05345. MetaNetX MNXR74285.
- (3R)-3-Hydroxyacyl-[acyl-carrier protein] -> But-2-enoyl-[acyl-carrier protein] + H2O in the cytosol. 3-hydroxyacyl-[acyl-carrier-protein] dehydratase (n-C4:0) (EC 4.2.1.59), no gene assigned. MetaNetX MNXR71008.
- But-2-enoyl-[acyl-carrier protein] + H+ + NADH -> Butyryl-ACP (n-C4:0ACP) + NAD+ in the cytosol. enoyl-[acyl-carrier-protein] reductase (NADH) (n-C4:0) (EC 1.3.1.9), no gene assigned.
- Butyryl-ACP (n-C4:0ACP) + H+ + Malonyl-[acyl-carrier protein] -> 3-Oxohexanoyl-[acyl-carrier protein] + acyl carrier protein + CO2 in the cytosol. 3-oxoacyl-[acyl-carrier-protein] synthase (n-C6:0) (EC 2.3.1.41), encoded by SPAR37_RS05325 and SPAR37_RS05350. MetaNetX MNXR81385.
- 3-Oxohexanoyl-[acyl-carrier protein] + H+ + NADPH <-> (R)-3-Hydroxyhexanoyl-[acyl-carrier protein] + NADP+ in the cytosol. 3-oxoacyl-[acyl-carrier-protein] reductase (n-C6:0) (EC 1.1.1.100), encoded by SPAR37_RS05345. MetaNetX MNXR68190.
- (R)-3-Hydroxyhexanoyl-[acyl-carrier protein] -> H2O + trans-Hex-2-enoyl-[acyl-carrier protein] in the cytosol. 3-hydroxyacyl-[acyl-carrier-protein] dehydratase (n-C6:0) (EC 4.2.1.59), no gene assigned. MetaNetX MNXR68177.
- H+ + NADH + trans-Hex-2-enoyl-[acyl-carrier protein] -> Hexanoyl-ACP (n-C6:0ACP) + NAD+ in the cytosol. enoyl-[acyl-carrier-protein] reductase (NADH) (n-C6:0) (EC 1.3.1.9), no gene assigned. MetaNetX MNXR68780.
- H+ + Hexanoyl-ACP (n-C6:0ACP) + Malonyl-[acyl-carrier protein] -> 3-Oxooctanoyl-[acyl-carrier protein] + acyl carrier protein + CO2 in the cytosol. 3-oxoacyl-[acyl-carrier-protein] synthase (n-C8:0) (EC 2.3.1.41), encoded by SPAR37_RS05325 and SPAR37_RS05350. MetaNetX MNXR81386.
- 3-Oxooctanoyl-[acyl-carrier protein] + H+ + NADPH <-> (R)-3-Hydroxyoctanoyl-[acyl-carrier protein] + NADP+ in the cytosol. 3-oxoacyl-[acyl-carrier-protein] reductase (n-C8:0) (EC 1.1.1.100), encoded by SPAR37_RS05345. MetaNetX MNXR68191.
- (R)-3-Hydroxyoctanoyl-[acyl-carrier protein] -> H2O + trans-Oct-2-enoyl-[acyl-carrier protein] in the cytosol. 3-hydroxyacyl-[acyl-carrier-protein] dehydratase (n-C8:0) (EC 4.2.1.59), no gene assigned. MetaNetX MNXR68178.
- H+ + NADH + trans-Oct-2-enoyl-[acyl-carrier protein] -> NAD+ + Octanoyl-ACP (n-C8:0ACP) in the cytosol. enoyl-[acyl-carrier-protein] reductase (NADH) (n-C8:0) (EC 1.3.1.9), no gene assigned. MetaNetX MNXR68782.
- H+ + Malonyl-[acyl-carrier protein] + Octanoyl-ACP (n-C8:0ACP) -> 3-Oxodecanoyl-[acyl-carrier protein] + acyl carrier protein + CO2 in the cytosol. 3-oxoacyl-[acyl-carrier-protein] synthase (n-C10:0) (EC 2.3.1.41), encoded by SPAR37_RS05325 and SPAR37_RS05350. MetaNetX MNXR81380.
- 3-Oxodecanoyl-[acyl-carrier protein] + H+ + NADPH <-> (R)-3-Hydroxydecanoyl-[acyl-carrier protein] + NADP+ in the cytosol. 3-oxoacyl-[acyl-carrier-protein] reductase (n-C10:0) (EC 1.1.1.100), encoded by SPAR37_RS05345. MetaNetX MNXR68183.
- (R)-3-Hydroxydecanoyl-[acyl-carrier protein] -> H2O + trans-Dec-2-enoyl-[acyl-carrier protein] in the cytosol. 3-hydroxyacyl-[acyl-carrier-protein] dehydratase (n-C10:0) (EC 4.2.1.59), no gene assigned. MetaNetX MNXR68167.
- H+ + NADH + trans-Dec-2-enoyl-[acyl-carrier protein] -> Decanoyl-ACP (n-C10:0ACP) + NAD+ in the cytosol. enoyl-[acyl-carrier-protein] reductase (NADH) (n-C10:0) (EC 1.3.1.9), no gene assigned. MetaNetX MNXR68768.
- Decanoyl-ACP (n-C10:0ACP) + H+ + Malonyl-[acyl-carrier protein] -> 3-Oxododecanoyl-[acyl-carrier protein] + acyl carrier protein + CO2 in the cytosol. 3-oxoacyl-[acyl-carrier-protein] synthase (n-C12:0) (EC 2.3.1.41), encoded by SPAR37_RS05350 and SPAR37_RS05325. MetaNetX MNXR81381.
- 3-Oxododecanoyl-[acyl-carrier protein] + H+ + NADPH <-> (R)-3-Hydroxydodecanoyl-[acyl-carrier protein] + NADP+ in the cytosol. 3-oxoacyl-[acyl-carrier-protein] reductase (n-C12:0) (EC 1.1.1.100), encoded by SPAR37_RS05345. MetaNetX MNXR68184.
- (R)-3-Hydroxydodecanoyl-[acyl-carrier protein] -> H2O + trans-Dodec-2-enoyl-[acyl-carrier protein] in the cytosol. 3-hydroxyacyl-[acyl-carrier-protein] dehydratase (n-C12:0) (EC 4.2.1.59), no gene assigned. MetaNetX MNXR68168.
- H+ + NADH + trans-Dodec-2-enoyl-[acyl-carrier protein] -> Dodecanoyl-ACP (n-C12:0ACP) + NAD+ in the cytosol. enoyl-[acyl-carrier-protein] reductase (NADH) (n-C12:0) (EC 1.3.1.9), no gene assigned. MetaNetX MNXR68770.
- Dodecanoyl-ACP (n-C12:0ACP) + H+ + Malonyl-[acyl-carrier protein] -> 3-Oxotetradecanoyl-[acyl-carrier protein] + acyl carrier protein + CO2 in the cytosol. 3-oxoacyl-[acyl-carrier-protein] synthase (n-C14:0) (EC 2.3.1.41), encoded by SPAR37_RS05325 and SPAR37_RS05350. MetaNetX MNXR81382.
- 3-Oxotetradecanoyl-[acyl-carrier protein] + H+ + NADPH <-> (R)-3-Hydroxytetradecanoyl-[acyl-carrier protein] + NADP+ in the cytosol. 3-oxoacyl-[acyl-carrier-protein] reductase (n-C14:0) (EC 1.1.1.100), encoded by SPAR37_RS05345. MetaNetX MNXR68185.
- (R)-3-Hydroxytetradecanoyl-[acyl-carrier protein] -> H2O + trans-Tetradec-2-enoyl-[acyl-carrier protein] in the cytosol. 3-hydroxyacyl-[acyl-carrier-protein] dehydratase (n-C14:0) (EC 4.2.1.59), no gene assigned. MetaNetX MNXR68170.
- H+ + NADH + trans-Tetradec-2-enoyl-[acyl-carrier protein] -> Myristoyl-ACP (n-C14:0ACP) + NAD+ in the cytosol. enoyl-[acyl-carrier-protein] reductase (NADH) (n-C14:0) (EC 1.3.1.9), no gene assigned. MetaNetX MNXR68773.
- H+ + Malonyl-[acyl-carrier protein] + Myristoyl-ACP (n-C14:0ACP) -> 3-Oxohexadecanoyl-[acyl-carrier protein] + acyl carrier protein + CO2 in the cytosol. 3-oxoacyl-[acyl-carrier-protein] synthase (n-C16:0) (EC 2.3.1.41), encoded by SPAR37_RS05325 and SPAR37_RS05350. MetaNetX MNXR81383.
- 3-Oxohexadecanoyl-[acyl-carrier protein] + H+ + NADPH <-> R-3-hydroxypalmitoyl-[acyl-carrier protein] + NADP+ in the cytosol. 3-oxoacyl-[acyl-carrier-protein] reductase (n-C16:0) (EC 1.1.1.100), encoded by SPAR37_RS05345. MetaNetX MNXR68186.
- R-3-hydroxypalmitoyl-[acyl-carrier protein] -> H2O + trans-Hexadec-2-enoyl-[acyl-carrier protein] in the cytosol. 3-hydroxyacyl-[acyl-carrier-protein] dehydratase (n-C16:0) (EC 4.2.1.59), no gene assigned. MetaNetX MNXR68172.
- H+ + NADH + trans-Hexadec-2-enoyl-[acyl-carrier protein] -> NAD+ + Palmitoyl-ACP (n-C16:0ACP) in the cytosol. enoyl-[acyl-carrier-protein] reductase (NADH) (n-C16:0) (EC 1.3.1.9), no gene assigned. MetaNetX MNXR74372.
- H+ + Malonyl-[acyl-carrier protein] + Palmitoyl-ACP (n-C16:0ACP) -> 3-Oxooctadecanoyl-[acyl-carrier protein] + acyl carrier protein + CO2 in the cytosol. 3-oxoacyl-[acyl-carrier-protein] synthase (n-C18:0) (EC 2.3.1.41), encoded by SPAR37_RS05325 and SPAR37_RS05350. MetaNetX MNXR79893.
- 3-Oxooctadecanoyl-[acyl-carrier protein] + H+ + NADPH <-> (R)-3-Hydroxyoctadecanoyl-[acyl-carrier protein] + NADP+ in the cytosol. 3-oxoacyl-[acyl-carrier-protein] reductase (n-C18:0) (EC 1.1.1.100), encoded by SPAR37_RS05345. MetaNetX MNXR27735.
- (R)-3-Hydroxyoctadecanoyl-[acyl-carrier protein] -> H2O + trans-octadec-2-enoyl-[acyl-carrier protein] in the cytosol. 3-hydroxyacyl-[acyl-carrier-protein] dehydratase (n-C18:0) (EC 4.2.1.59), no gene assigned. MetaNetX MNXR27736.
- H+ + NADH + trans-octadec-2-enoyl-[acyl-carrier protein] -> NAD+ + Octadecanoyl-ACP (n-C18:0ACP) in the cytosol. enoyl-[acyl-carrier-protein] reductase (NADH) (n-C18:0) (EC 1.3.1.9), no gene assigned. MetaNetX MNXR27738.

Genes: SPAR37_RS05345, SPAR37_RS05325, SPAR37_RS05350